Amino acid salvage in an organism or community that the file does not name
Subsystem of iJL197 (jclachance/iJL208), a genome-scale metabolic model of an organism or community that the file does not name. It holds 17 reactions and 7 genes.

reaction | equation | compartment | EC | gene rule | PMID
aminopeptidase | L-alanyl-L-aspartate + H2O ⇌ L-Alanine + L-Aspartate | cytosol | - | Mfl056 or (pepA and pepA and pepA) or map or Mfl241 or Mfl379 | -
aminopeptidase | H2O + met-L-ala-L ⇌ L-Alanine + L-Methionine | cytosol | - | Mfl056 or (pepA and pepA and pepA) or map or Mfl241 or Mfl379 | -
aminopeptidase | ala-L-gln-L + H2O ⇌ L-Alanine + L-Glutamine | cytosol | - | Mfl056 or (pepA and pepA and pepA) or map or Mfl241 or Mfl379 | -
aminopeptidase | ala-L-glu-L + H2O ⇌ L-Alanine + L-Glutamate | cytosol | - | Mfl056 or (pepA and pepA and pepA) or map or Mfl241 or Mfl379 | -
aminopeptidase | L-alanylglycine + H2O ⇌ L-Alanine + Glycine | cytosol | - | Mfl056 or (pepA and pepA and pepA) or map or Mfl241 or Mfl379 | -
aminopeptidase | Alanylhistidine + H2O ⇌ L-Alanine + L-Histidine | cytosol | - | Mfl056 or (pepA and pepA and pepA) or map or Mfl241 or Mfl379 | -
aminopeptidase | N-L-Alanyl-L-leucine + H2O ⇌ L-Alanine + L-Leucine | cytosol | - | Mfl056 or (pepA and pepA and pepA) or map or Mfl241 or Mfl379 | -
aminopeptidase | N-L-alanyl-L-threonine + H2O ⇌ L-Alanine + L-Threonine | cytosol | - | Mfl056 or (pepA and pepA and pepA) or map or Mfl241 or Mfl379 | -
aminopeptidase | glycyl-L-glutamic acid + H2O ⇌ L-Glutamate + Glycine | cytosol | - | Mfl056 or (pepA and pepA and pepA) or map or Mfl241 or Mfl379 | -
aminopeptidase | N-Glycyl-L-methionine + H2O ⇌ Glycine + L-Methionine | cytosol | - | Mfl056 or (pepA and pepA and pepA) or map or Mfl241 or Mfl379 | -
aminopeptidase | N-glycyl-L-aspartic acid + H2O ⇌ L-Aspartate + Glycine | cytosol | - | Mfl056 or (pepA and pepA and pepA) or map or Mfl241 or Mfl379 | -
aminopeptidase | L-Proline, 1-glycyl- + H2O ⇌ Glycine + L-Proline | cytosol | - | Mfl056 or (pepA and pepA and pepA) or map or Mfl241 or Mfl379 | -
aminopeptidase | glycyl-L-asparagine + H2O ⇌ L-Asparagine + Glycine | cytosol | - | Mfl056 or (pepA and pepA and pepA) or map or Mfl241 or Mfl379 | -
aminopeptidase | L-Glycylglutamine + H2O ⇌ L-Glutamine + Glycine | cytosol | - | Mfl056 or (pepA and pepA and pepA) or map or Mfl241 or Mfl379 | -
glycine hydroxymethyltransferase, reversible | L-Serine + 5,6,7,8-Tetrahydrofolate ⇌ Glycine + H2O + 5,10-Methylenetetrahydrofolate | cytosol | 2.1.2.1 | glyA | -
membrane alanyl aminopeptidase | Cys-Gly + H2O ⇌ L-Cysteine + Glycine | cytosol | - | - | -
pyrroline-5-carboxylate reductase | 1-Pyrroline-5-carboxylate + 2 H+ + NADPH → NADP+ + L-Proline | cytosol | 1.5.1.2 | Mfl045 | -

Genes: Mfl056, pepA, map, Mfl241, Mfl379, glyA, Mfl045